AGORA2 Helicobacter pylori Puno120: Fatty acid synthesis
Organism: Helicobacter pylori Puno120
99 reactions and 6 genes.
Reactions are grouped by the subsystem they have in other AGORA2 strains.

1. 2-methylpropionyl-ACPmalonyl-[acyl-carrier-protein] C-acyltransferase (decarboxylating), EC 2.3.1.41
   2-methylpropionyl-ACP,isobutyryl-ACP + H+ + Malonyl-[acyl-carrier protein] → 4-methyl-3-oxo-pentanoyl-ACP + acyl carrier protein + CO2  (cytoplasm)
   Genes: HPPN120_RS00985 and HPPN120_RS02640

2. 4-methyl-3-oxo-pentanoyl-ACPNADP+ oxidoreductase, EC 1.1.1.100
   4-methyl-3-oxo-pentanoyl-ACP + H+ + NADPH ⇌ 4-methyl-3-hydroxy-pentanoyl-ACP + NADP+  (cytoplasm)
   Genes: HPPN120_RS02655 or HPPN120_RS02125

3. 3-methylbutanoyl-ACPmalonyl-[acyl-carrier-protein] C-acyltransferase (decarboxylating), EC 2.3.1.41
   3-methylbutanoyl-ACP,isovaleryl-ACP + H+ + Malonyl-[acyl-carrier protein] → 5-methyl-3-oxo-hexanoyl-ACP + acyl carrier protein + CO2  (cytoplasm)
   Genes: HPPN120_RS00985 and HPPN120_RS02640

4. 5-methyl-3-oxo-hexanoyl-ACPNADP+ oxidoreductase, EC 1.1.1.100
   5-methyl-3-oxo-hexanoyl-ACP + H+ + NADPH ⇌ 5-methyl-3-hydroxy-hexanoyl-ACP + NADP+  (cytoplasm)
   Genes: HPPN120_RS02125 or HPPN120_RS02655

5. 5-methyl-3-hydroxy-hexanoyl-ACP hydro-lyase, EC 4.2.1.59
   5-methyl-3-hydroxy-hexanoyl-ACP → 5-methyl-trans-hex-2-enoyl-ACP + H2O  (cytoplasm)

6. 5-methyl-trans-hex-2-enoyl-ACPNAD+ oxidoreductase (A-specific), EC 1.3.1.9
   5-methyl-trans-hex-2-enoyl-ACP + H+ + NADH → 5-methyl-hexanoyl-ACP + NAD+  (cytoplasm)
   Genes: HPPN120_RS00950

7. 5-methyl-hexanoyl-ACPmalonyl-[acyl-carrier-protein] C-acyltransferase (decarboxylating), EC 2.3.1.41
   5-methyl-hexanoyl-ACP + H+ + Malonyl-[acyl-carrier protein] → 7-methyl-3-oxo-octanoyl-ACP + acyl carrier protein + CO2  (cytoplasm)
   Genes: HPPN120_RS00985 and HPPN120_RS02640

8. 7-methyl-3-oxo-octanoyl-ACPNADP+ oxidoreductase, EC 1.1.1.100
   7-methyl-3-oxo-octanoyl-ACP + H+ + NADPH ⇌ 7-methyl-3-hydroxy-octanoyl-ACP + NADP+  (cytoplasm)
   Genes: HPPN120_RS02125 or HPPN120_RS02655

9. 7-methyl-3-hydroxy-octanoyl-ACP hydro-lyase, EC 4.2.1.59
   7-methyl-3-hydroxy-octanoyl-ACP → 7-methyl-trans-oct-2-enoyl-ACP + H2O  (cytoplasm)

10. 7-methyl-trans-oct-2-enoyl-ACPNAD+ oxidoreductase (A-specific), EC 1.3.1.9
   7-methyl-trans-oct-2-enoyl-ACP + H+ + NADH → 7-methyl-octanoyl-ACP + NAD+  (cytoplasm)
   Genes: HPPN120_RS00950

11. 7-methyl-octanoyl-ACPmalonyl-[acyl-carrier-protein] C-acyltransferase (decarboxylating), EC 2.3.1.41
   7-methyl-octanoyl-ACP + H+ + Malonyl-[acyl-carrier protein] → 9-methyl-3-oxo-decanoyl-ACP + acyl carrier protein + CO2  (cytoplasm)
   Genes: HPPN120_RS00985 and HPPN120_RS02640

12. 9-methyl-3-oxo-decanoyl-ACPNADP+ oxidoreductase, EC 1.1.1.100
   9-methyl-3-oxo-decanoyl-ACP + H+ + NADPH ⇌ 9-methyl-3-hydroxy-decanoyl-ACP + NADP+  (cytoplasm)
   Genes: HPPN120_RS02655 or HPPN120_RS02125

13. 9-methyl-3-hydroxy-decanoyl-ACP hydro-lyase, EC 4.2.1.59
   9-methyl-3-hydroxy-decanoyl-ACP → 9-methyl-trans-dec-2-enoyl-ACP + H2O  (cytoplasm)

14. 9-methyl-trans-dec-2-enoyl-ACPNAD+ oxidoreductase (A-specific), EC 1.3.1.9
   9-methyl-trans-dec-2-enoyl-ACP + H+ + NADH → 9-methyl-decanoyl-ACP + NAD+  (cytoplasm)
   Genes: HPPN120_RS00950

15. 9-methyl-decanoyl-ACPmalonyl-[acyl-carrier-protein] C-acyltransferase (decarboxylating), EC 2.3.1.41
   9-methyl-decanoyl-ACP + H+ + Malonyl-[acyl-carrier protein] → 11-methyl-3-oxo-dodecanoyl-ACP + acyl carrier protein + CO2  (cytoplasm)
   Genes: HPPN120_RS00985 and HPPN120_RS02640

16. 11-methyl-3-oxo-dodecanoyl-ACPNADP+ oxidoreductase, EC 1.1.1.100
   11-methyl-3-oxo-dodecanoyl-ACP + H+ + NADPH ⇌ 11-methyl-3-hydroxy-dodecanoyl-ACP + NADP+  (cytoplasm)
   Genes: HPPN120_RS02655 or HPPN120_RS02125

17. 11-methyl-3-hydroxy-dodecanoyl-ACP hydro-lyase, EC 4.2.1.59
   11-methyl-3-hydroxy-dodecanoyl-ACP → 11-methyl-trans-dodec-2-enoyl-ACP + H2O  (cytoplasm)

18. 11-methyl-trans-dodec-2-enoyl-ACPNAD+ oxidoreductase (A-specific), EC 1.3.1.9
   11-methyl-trans-dodec-2-enoyl-ACP + H+ + NADH → 11-methyl-dodecanoyl-ACP + NAD+  (cytoplasm)
   Genes: HPPN120_RS00950

19. 11-methyl-dodecanoyl-ACPmalonyl-[acyl-carrier-protein] C-acyltransferase (decarboxylating), EC 2.3.1.41
   11-methyl-dodecanoyl-ACP + H+ + Malonyl-[acyl-carrier protein] → 13-methyl-3-oxo-tetra-decanoyl-ACP + acyl carrier protein + CO2  (cytoplasm)
   Genes: HPPN120_RS00985 and HPPN120_RS02640

20. 13-methyl-3-oxo-tetra-decanoyl-ACPNADP+ oxidoreductase, EC 1.1.1.100
   13-methyl-3-oxo-tetra-decanoyl-ACP + H+ + NADPH ⇌ 13-methyl-3-hydroxy-tetra-decanoyl-ACP + NADP+  (cytoplasm)
   Genes: HPPN120_RS02655 or HPPN120_RS02125

21. 13-methyl-3-hydroxy-tetra-decanoyl-ACP hydro-lyase, EC 4.2.1.59
   13-methyl-3-hydroxy-tetra-decanoyl-ACP → 13-methyl-trans-tetra-dec-2-enoyl-ACP + H2O  (cytoplasm)

22. 13-methyl-trans-tetra-dec-2-enoyl-ACPNAD+ oxidoreductase (A-specific), EC 1.3.1.9
   13-methyl-trans-tetra-dec-2-enoyl-ACP + H+ + NADH → 13-methyl-tetra-decanoyl-ACP + NAD+  (cytoplasm)
   Genes: HPPN120_RS00950

23. 13-methyl-tetra-decanoyl-ACPmalonyl-[acyl-carrier-protein] C-acyltransferase (decarboxylating), EC 2.3.1.41
   13-methyl-tetra-decanoyl-ACP + H+ + Malonyl-[acyl-carrier protein] → 15-methyl-3-oxo-hexa-decanoyl-ACP + acyl carrier protein + CO2  (cytoplasm)
   Genes: HPPN120_RS02640 and HPPN120_RS00985

24. 15-methyl-3-oxo-hexa-decanoyl-ACPNADP+ oxidoreductase, EC 1.1.1.100
   15-methyl-3-oxo-hexa-decanoyl-ACP + H+ + NADPH ⇌ 15-methyl-3-hydroxy-hexa-decanoyl-ACP + NADP+  (cytoplasm)
   Genes: HPPN120_RS02655 or HPPN120_RS02125

25. 15-methyl-3-hydroxy-hexa-decanoyl-ACP hydro-lyase, EC 4.2.1.59
   15-methyl-3-hydroxy-hexa-decanoyl-ACP → 15-methyl-trans-hexa-dec-2-enoyl-ACP + H2O  (cytoplasm)

26. 15-methyl-trans-hexa-dec-2-enoyl-ACPNAD+ oxidoreductase (A-specific), EC 1.3.1.9
   15-methyl-trans-hexa-dec-2-enoyl-ACP + H+ + NADH → 15-methyl-hexa-decanoyl-ACP + NAD+  (cytoplasm)
   Genes: HPPN120_RS00950

27. 4-methyl-3-oxo-hexanoyl-ACPmalonyl-[acyl-carrier-protein] C-acyltransferase (decarboxylating), EC 2.3.1.41
   2-methylbutanoyl-ACP,2-methylbutyryl-ACP + H+ + Malonyl-[acyl-carrier protein] → 4-methyl-3-oxo-hexanoyl-ACP + acyl carrier protein + CO2  (cytoplasm)
   Genes: HPPN120_RS02640 and HPPN120_RS00985

28. 4-methyl-3-oxo-hexanoyl-ACPNADP+ oxidoreductase, EC 1.1.1.100
   4-methyl-3-oxo-hexanoyl-ACP + H+ + NADPH ⇌ 4-methyl-3-hydroxy-hexanoyl-ACP + NADP+  (cytoplasm)
   Genes: HPPN120_RS02655 or HPPN120_RS02125

29. 4-methyl-3-hydroxy-hexanoyl-ACP hydro-lyase, EC 4.2.1.59
   4-methyl-3-hydroxy-hexanoyl-ACP → 4-methyl-trans-hex-2-enoyl-ACP + H2O  (cytoplasm)

30. 4-methyl-trans-hex-2-enoyl-ACPNAD+ oxidoreductase (A-specific), EC 1.3.1.9
   4-methyl-trans-hex-2-enoyl-ACP + H+ + NADH → 4-methyl-hexanoyl-ACP + NAD+  (cytoplasm)
   Genes: HPPN120_RS00950

31. 4-methyl-hexanoyl-ACPmalonyl-[acyl-carrier-protein] C-acyltransferase (decarboxylating), EC 2.3.1.41
   4-methyl-hexanoyl-ACP + H+ + Malonyl-[acyl-carrier protein] → 6-methyl-3-oxo-octanoyl-ACP + acyl carrier protein + CO2  (cytoplasm)
   Genes: HPPN120_RS02640 and HPPN120_RS00985

32. 6-methyl-3-oxo-octanoyl-ACPNADP+ oxidoreductase, EC 1.1.1.100
   6-methyl-3-oxo-octanoyl-ACP + H+ + NADPH ⇌ 6-methyl-3-hydroxy-octanoyl-ACP + NADP+  (cytoplasm)
   Genes: HPPN120_RS02655 or HPPN120_RS02125

33. 6-methyl-3-hydroxy-octanoyl-ACP hydro-lyase, EC 4.2.1.59
   6-methyl-3-hydroxy-octanoyl-ACP → 6-methyl-trans-oct-2-enoyl-ACP + H2O  (cytoplasm)

34. 6-methyl-trans-oct-2-enoyl-ACPNAD+ oxidoreductase (A-specific), EC 1.3.1.9
   6-methyl-trans-oct-2-enoyl-ACP + H+ + NADH → 6-methyl-octanoyl-ACP + NAD+  (cytoplasm)
   Genes: HPPN120_RS00950

35. 6-methyl-octanoyl-ACPmalonyl-[acyl-carrier-protein] C-acyltransferase (decarboxylating), EC 2.3.1.41
   6-methyl-octanoyl-ACP + H+ + Malonyl-[acyl-carrier protein] → 8-methyl-3-oxo-decanoyl-ACP + acyl carrier protein + CO2  (cytoplasm)
   Genes: HPPN120_RS02640 and HPPN120_RS00985

36. 8-methyl-3-oxo-decanoyl-ACPNADP+ oxidoreductase, EC 1.1.1.100
   8-methyl-3-oxo-decanoyl-ACP + H+ + NADPH ⇌ 8-methyl-3-hydroxy-decanoyl-ACP + NADP+  (cytoplasm)
   Genes: HPPN120_RS02655 or HPPN120_RS02125

37. 8-methyl-3-hydroxy-decanoyl-ACP hydro-lyase, EC 4.2.1.59
   8-methyl-3-hydroxy-decanoyl-ACP → 8-methyl-trans-dec-2-enoyl-ACP + H2O  (cytoplasm)

38. 8-methyl-trans-dec-2-enoyl-ACPNAD+ oxidoreductase (A-specific), EC 1.3.1.9
   8-methyl-trans-dec-2-enoyl-ACP + H+ + NADH → 8-methyl-decanoyl-ACP + NAD+  (cytoplasm)
   Genes: HPPN120_RS00950

39. 8-methyl-decanoyl-ACPmalonyl-[acyl-carrier-protein] C-acyltransferase (decarboxylating), EC 2.3.1.41
   8-methyl-decanoyl-ACP + H+ + Malonyl-[acyl-carrier protein] → 10-methyl-3-oxo-dodecanoyl-ACP + acyl carrier protein + CO2  (cytoplasm)
   Genes: HPPN120_RS02640 and HPPN120_RS00985

40. 10-methyl-3-oxo-dodecanoyl-ACPNADP+ oxidoreductase, EC 1.1.1.100
   10-methyl-3-oxo-dodecanoyl-ACP + H+ + NADPH ⇌ 10-methyl-3-hydroxy-dodecanoyl-ACP + NADP+  (cytoplasm)
   Genes: HPPN120_RS02655 or HPPN120_RS02125

41. 10-methyl-3-hydroxy-dodecanoyl-ACP hydro-lyase, EC 4.2.1.59
   10-methyl-3-hydroxy-dodecanoyl-ACP → 10-methyl-trans-dodec-2-enoyl-ACP + H2O  (cytoplasm)

42. 10-methyl-trans-dodec-2-enoyl-ACPNAD+ oxidoreductase (A-specific), EC 1.3.1.9
   10-methyl-trans-dodec-2-enoyl-ACP + H+ + NADH → 10-methyl-dodecanoyl-ACP + NAD+  (cytoplasm)
   Genes: HPPN120_RS00950

43. 10-methyl-dodecanoyl-ACPmalonyl-[acyl-carrier-protein] C-acyltransferase (decarboxylating), EC 2.3.1.41
   10-methyl-dodecanoyl-ACP + H+ + Malonyl-[acyl-carrier protein] → 12-methyl-3-oxo-tetra-decanoyl-ACP + acyl carrier protein + CO2  (cytoplasm)
   Genes: HPPN120_RS00985 and HPPN120_RS02640

44. 12-methyl-3-oxo-tetra-decanoyl-ACPNADP+ oxidoreductase, EC 1.1.1.100
   12-methyl-3-oxo-tetra-decanoyl-ACP + H+ + NADPH ⇌ 12-methyl-3-hydroxy-tetra-decanoyl-ACP + NADP+  (cytoplasm)
   Genes: HPPN120_RS02655 or HPPN120_RS02125

45. 12-methyl-3-hydroxy-tetra-decanoyl-ACP hydro-lyase, EC 4.2.1.59
   12-methyl-3-hydroxy-tetra-decanoyl-ACP → 12-methyl-trans-tetra-dec-2-enoyl-ACP + H2O  (cytoplasm)

46. 12-methyl-trans-tetra-dec-2-enoyl-ACPNAD+ oxidoreductase (A-specific), EC 1.3.1.9
   12-methyl-trans-tetra-dec-2-enoyl-ACP + H+ + NADH → 12-methyl-tetra-decanoyl-ACP + NAD+  (cytoplasm)
   Genes: HPPN120_RS00950

47. 12-methyl-tetra-decanoyl-ACPmalonyl-[acyl-carrier-protein] C-acyltransferase (decarboxylating), EC 2.3.1.41
   12-methyl-tetra-decanoyl-ACP + H+ + Malonyl-[acyl-carrier protein] → 14-methyl-3-oxo-hexa-decanoyl-ACP + acyl carrier protein + CO2  (cytoplasm)
   Genes: HPPN120_RS02640 and HPPN120_RS00985

48. 14-methyl-3-oxo-hexa-decanoyl-ACPNADP+ oxidoreductase, EC 1.1.1.100
   14-methyl-3-oxo-hexa-decanoyl-ACP + H+ + NADPH ⇌ 14-methyl-3-hydroxy-hexa-decanoyl-ACP + NADP+  (cytoplasm)
   Genes: HPPN120_RS02655 or HPPN120_RS02125

49. 14-methyl-3-hydroxy-hexa-decanoyl-ACP hydro-lyase, EC 4.2.1.59
   14-methyl-3-hydroxy-hexa-decanoyl-ACP → 14-methyl-trans-hexa-dec-2-enoyl-ACP + H2O  (cytoplasm)

50. 14-methyl-trans-hexa-dec-2-enoyl-ACPNAD+ oxidoreductase (A-specific), EC 1.3.1.9
   14-methyl-trans-hexa-dec-2-enoyl-ACP + H+ + NADH → 14-methyl-hexa-decanoyl-ACP + NAD+  (cytoplasm)
   Genes: HPPN120_RS00950

51. 10-methyl-trans-undec-2-enoyl-ACPNAD+ oxidoreductase (A-specific), EC 1.3.1.9
   10-methyl-trans-undec-2-enoyl-ACP + H+ + NADH → 10-methyl-undecanoyl-ACP + NAD+  (cytoplasm)
   Genes: HPPN120_RS00950

52. 10-methyl-undecanoyl-ACPmalonyl-[acyl-carrier-protein] C-acyltransferase (decarboxylating), EC 2.3.1.41
   10-methyl-undecanoyl-ACP + H+ + Malonyl-[acyl-carrier protein] → 12-methyl-3-oxo-tridecanoyl-ACP + acyl carrier protein + CO2  (cytoplasm)
   Genes: HPPN120_RS00985 and HPPN120_RS02640

53. 12-methyl-3-oxo-tridecanoyl-ACPNADP+ oxidoreductase, EC 1.1.1.100
   12-methyl-3-oxo-tridecanoyl-ACP + H+ + NADPH ⇌ 12-methyl-3-hydroxy-tridecanoyl-ACP + NADP+  (cytoplasm)
   Genes: HPPN120_RS02655 or HPPN120_RS02125

54. 12-methyl-trans-tridec-2-enoyl-ACPNAD+ oxidoreductase (A-specific), EC 1.3.1.9
   12-methyl-trans-tridec-2-enoyl-ACP + H+ + NADH → 12-methyl-tridecanoyl-ACP + NAD+  (cytoplasm)
   Genes: HPPN120_RS00950

55. 12-methyl-tridecanoyl-ACPmalonyl-[acyl-carrier-protein] C-acyltransferase (decarboxylating), EC 2.3.1.41
   12-methyl-tridecanoyl-ACP + H+ + Malonyl-[acyl-carrier protein] → 14-methyl-3-oxo-pentadecanoyl-ACP + acyl carrier protein + CO2  (cytoplasm)
   Genes: HPPN120_RS02640 and HPPN120_RS00985

56. 14-methyl-3-oxo-pentadecanoyl-ACPNADP+ oxidoreductase, EC 1.1.1.100
   14-methyl-3-oxo-pentadecanoyl-ACP + H+ + NADPH ⇌ 14-methyl-3-hydroxy-pentadecanoyl-ACP + NADP+  (cytoplasm)
   Genes: HPPN120_RS02125 or HPPN120_RS02655

57. 14-methyl-trans-pentadec-2-enoyl-ACPNAD+ oxidoreductase (A-specific), EC 1.3.1.9
   14-methyl-trans-pentadec-2-enoyl-ACP + H+ + NADH → 14-methyl-pentadecanoyl-ACP + NAD+  (cytoplasm)
   Genes: HPPN120_RS00950

58. enoyl-[acyl-carrier-protein] reductase (NADH) (n-C16:0), EC 1.3.1.9
   H+ + NADH + trans-Hexadec-2-enoyl-[acyl-carrier protein] → NAD+ + Palmitoyl-ACP (n-C16:0ACP)  (cytoplasm)
   Genes: HPPN120_RS00950

59. 3-oxoacyl-[acyl-carrier-protein] synthase (n-C18:0), EC 2.3.1.41
   H+ + Malonyl-[acyl-carrier protein] + Palmitoyl-ACP (n-C16:0ACP) → 3-Oxooctadecanoyl-[acyl-carrier protein] + acyl carrier protein + CO2  (cytoplasm)
   Genes: HPPN120_RS02640 and HPPN120_RS00985

60. 3-oxoacyl-[acyl-carrier-protein] reductase (n-C18:0), EC 1.1.1.100
   3-Oxooctadecanoyl-[acyl-carrier protein] + H+ + NADPH ⇌ (R)-3-Hydroxyoctadecanoyl-[acyl-carrier protein] + NADP+  (cytoplasm)
   Genes: HPPN120_RS02655 or HPPN120_RS02125

61. enoyl-[acyl-carrier-protein] reductase (NADH) (n-C18:0), EC 1.3.1.9
   H+ + NADH + trans-octadec-2-enoyl-[acyl-carrier protein] → NAD+ + Octadecanoyl-ACP (n-C18:0ACP)  (cytoplasm)
   Genes: HPPN120_RS00950

62. 4-methyl-trans-pent-2-enoyl-ACPNAD+ oxidoreductase (A-specific), EC 1.3.1.9
   4-methyl-trans-pent-2-enoyl-ACP + H+ + NADH → 4-methyl-pentanoyl-ACP + NAD+  (cytoplasm)
   Genes: HPPN120_RS00950

63. 4-methyl-pentanoyl-ACPmalonyl-[acyl-carrier-protein] C-acyltransferase (decarboxylating), EC 2.3.1.41
   4-methyl-pentanoyl-ACP + H+ + Malonyl-[acyl-carrier protein] → 6-methyl-3-oxo-heptanoyl-ACP + acyl carrier protein + CO2  (cytoplasm)
   Genes: HPPN120_RS00985 and HPPN120_RS02640

64. 6-methyl-3-oxo-heptanoyl-ACPNADP+ oxidoreductase, EC 1.1.1.100
   6-methyl-3-oxo-heptanoyl-ACP + H+ + NADPH ⇌ 6-methyl-3-hydroxy-heptanoyl-ACP + NADP+  (cytoplasm)
   Genes: HPPN120_RS02655 or HPPN120_RS02125

65. 6-methyl-trans-hept-2-enoyl-ACPNAD+ oxidoreductase (A-specific), EC 1.3.1.9
   6-methyl-trans-hept-2-enoyl-ACP + H+ + NADH → 6-methyl-heptanoyl-ACP + NAD+  (cytoplasm)
   Genes: HPPN120_RS00950

66. 6-methyl-heptanoyl-ACPmalonyl-[acyl-carrier-protein] C-acyltransferase (decarboxylating), EC 2.3.1.41
   6-methyl-heptanoyl-ACP + H+ + Malonyl-[acyl-carrier protein] → 8-methyl-3-oxo-nonanoyl-ACP + acyl carrier protein + CO2  (cytoplasm)
   Genes: HPPN120_RS02640 and HPPN120_RS00985

67. 8-methyl-3-oxo-nonanoyl-ACPNADP+ oxidoreductase, EC 1.1.1.100
   8-methyl-3-oxo-nonanoyl-ACP + H+ + NADPH ⇌ 8-methyl-3-hydroxy-nonanoyl-ACP + NADP+  (cytoplasm)
   Genes: HPPN120_RS02655 or HPPN120_RS02125

68. 8-methyl-trans-non-2-enoyl-ACPNAD+ oxidoreductase (A-specific), EC 1.3.1.9
   8-methyl-trans-non-2-enoyl-ACP + H+ + NADH → 8-methyl-nonanoyl-ACP + NAD+  (cytoplasm)
   Genes: HPPN120_RS00950

69. 8-methyl-nonanoyl-ACPmalonyl-[acyl-carrier-protein] C-acyltransferase (decarboxylating), EC 2.3.1.41
   8-methyl-nonanoyl-ACP + H+ + Malonyl-[acyl-carrier protein] → 10-methyl-3-oxo-undecanoyl-ACP + acyl carrier protein + CO2  (cytoplasm)
   Genes: HPPN120_RS02640 and HPPN120_RS00985

70. 10-methyl-3-oxo-undecanoyl-ACPNADP+ oxidoreductase, EC 1.1.1.100
   10-methyl-3-oxo-undecanoyl-ACP + H+ + NADPH ⇌ 10-methyl-3-hydroxy-undecanoyl-ACP + NADP+  (cytoplasm)
   Genes: HPPN120_RS02655 or HPPN120_RS02125

71. Fatty-Acid- Coenzyme A Ligase (Tetradecanoate), EC 6.2.1.3
   ATP + CoA + tetradecanoate (n-C14:0) → AMP + Diphosphate + Tetradecanoyl-CoA (n-C14:0CoA)  (cytoplasm)

72. beta-ketoacyl-ACP synthase, EC 2.3.1.41
   Acetyl-ACP + H+ + Malonyl-[acyl-carrier protein] → acyl carrier protein + Acetoacetyl-ACP + CO2  (cytoplasm)
   Genes: HPPN120_RS02640 and HPPN120_RS00985

73. 3-oxoacyl-[acyl-carrier-protein] reductase (n-C4:0), EC 1.1.1.100
   Acetoacetyl-ACP + H+ + NADPH ⇌ (3R)-3-Hydroxyacyl-[acyl-carrier protein] + NADP+  (cytoplasm)
   Genes: HPPN120_RS02655 or HPPN120_RS02125 or WP_001160891.1

74. 3-hydroxyacyl-[acyl-carrier-protein] dehydratase (n-C4:0), EC 4.2.1.59
   (3R)-3-Hydroxyacyl-[acyl-carrier protein] → But-2-enoyl-[acyl-carrier protein] + H2O  (cytoplasm)

75. enoyl-[acyl-carrier-protein] reductase (NADH) (n-C4:0), EC 1.3.1.9
   But-2-enoyl-[acyl-carrier protein] + H+ + NADH → Butyryl-ACP (n-C4:0ACP) + NAD+  (cytoplasm)
   Genes: HPPN120_RS00950

76. 3-oxoacyl-[acyl-carrier-protein] synthase (n-C6:0), EC 2.3.1.41
   Butyryl-ACP (n-C4:0ACP) + H+ + Malonyl-[acyl-carrier protein] → 3-Oxohexanoyl-[acyl-carrier protein] + acyl carrier protein + CO2  (cytoplasm)
   Genes: HPPN120_RS02640 and HPPN120_RS00985

77. 3-oxoacyl-[acyl-carrier-protein] reductase (n-C6:0), EC 1.1.1.100
   3-Oxohexanoyl-[acyl-carrier protein] + H+ + NADPH ⇌ (R)-3-Hydroxyhexanoyl-[acyl-carrier protein] + NADP+  (cytoplasm)
   Genes: HPPN120_RS02655 or HPPN120_RS02125 or WP_001160891.1

78. 3-hydroxyacyl-[acyl-carrier-protein] dehydratase (n-C6:0), EC 4.2.1.59
   (R)-3-Hydroxyhexanoyl-[acyl-carrier protein] → H2O + trans-Hex-2-enoyl-[acyl-carrier protein]  (cytoplasm)

79. enoyl-[acyl-carrier-protein] reductase (NADH) (n-C6:0), EC 1.3.1.9
   H+ + NADH + trans-Hex-2-enoyl-[acyl-carrier protein] → Hexanoyl-ACP (n-C6:0ACP) + NAD+  (cytoplasm)
   Genes: HPPN120_RS00950

80. 3-oxoacyl-[acyl-carrier-protein] synthase (n-C8:0), EC 2.3.1.41
   H+ + Hexanoyl-ACP (n-C6:0ACP) + Malonyl-[acyl-carrier protein] → 3-Oxooctanoyl-[acyl-carrier protein] + acyl carrier protein + CO2  (cytoplasm)
   Genes: HPPN120_RS02640 and HPPN120_RS00985

81. 3-oxoacyl-[acyl-carrier-protein] reductase (n-C8:0), EC 1.1.1.100
   3-Oxooctanoyl-[acyl-carrier protein] + H+ + NADPH ⇌ (R)-3-Hydroxyoctanoyl-[acyl-carrier protein] + NADP+  (cytoplasm)
   Genes: HPPN120_RS02125 or HPPN120_RS02655 or WP_001160891.1

82. 3-hydroxyacyl-[acyl-carrier-protein] dehydratase (n-C8:0), EC 4.2.1.59
   (R)-3-Hydroxyoctanoyl-[acyl-carrier protein] → H2O + trans-Oct-2-enoyl-[acyl-carrier protein]  (cytoplasm)

83. enoyl-[acyl-carrier-protein] reductase (NADH) (n-C8:0), EC 1.3.1.9
   H+ + NADH + trans-Oct-2-enoyl-[acyl-carrier protein] → NAD+ + Octanoyl-ACP (n-C8:0ACP)  (cytoplasm)
   Genes: HPPN120_RS00950

84. 3-oxoacyl-[acyl-carrier-protein] synthase (n-C10:0), EC 2.3.1.41
   H+ + Malonyl-[acyl-carrier protein] + Octanoyl-ACP (n-C8:0ACP) → 3-Oxodecanoyl-[acyl-carrier protein] + acyl carrier protein + CO2  (cytoplasm)
   Genes: HPPN120_RS00985 and HPPN120_RS02640

85. 3-oxoacyl-[acyl-carrier-protein] reductase (n-C10:0), EC 1.1.1.100
   3-Oxodecanoyl-[acyl-carrier protein] + H+ + NADPH ⇌ (R)-3-Hydroxydecanoyl-[acyl-carrier protein] + NADP+  (cytoplasm)
   Genes: HPPN120_RS02125 or HPPN120_RS02655 or WP_001160891.1

86. 3-hydroxyacyl-[acyl-carrier-protein] dehydratase (n-C10:0), EC 4.2.1.59
   (R)-3-Hydroxydecanoyl-[acyl-carrier protein] → H2O + trans-Dec-2-enoyl-[acyl-carrier protein]  (cytoplasm)

87. enoyl-[acyl-carrier-protein] reductase (NADH) (n-C10:0), EC 1.3.1.9
   H+ + NADH + trans-Dec-2-enoyl-[acyl-carrier protein] → Decanoyl-ACP (n-C10:0ACP) + NAD+  (cytoplasm)
   Genes: HPPN120_RS00950

88. 3-oxoacyl-[acyl-carrier-protein] synthase (n-C12:0), EC 2.3.1.41
   Decanoyl-ACP (n-C10:0ACP) + H+ + Malonyl-[acyl-carrier protein] → 3-Oxododecanoyl-[acyl-carrier protein] + acyl carrier protein + CO2  (cytoplasm)
   Genes: HPPN120_RS00985 and HPPN120_RS02640

89. 3-oxoacyl-[acyl-carrier-protein] reductase (n-C12:0), EC 1.1.1.100
   3-Oxododecanoyl-[acyl-carrier protein] + H+ + NADPH ⇌ (R)-3-Hydroxydodecanoyl-[acyl-carrier protein] + NADP+  (cytoplasm)
   Genes: HPPN120_RS02125 or HPPN120_RS02655 or WP_001160891.1

90. 3-hydroxyacyl-[acyl-carrier-protein] dehydratase (n-C12:0), EC 4.2.1.59
   (R)-3-Hydroxydodecanoyl-[acyl-carrier protein] → H2O + trans-Dodec-2-enoyl-[acyl-carrier protein]  (cytoplasm)

91. enoyl-[acyl-carrier-protein] reductase (NADH) (n-C12:0), EC 1.3.1.9
   H+ + NADH + trans-Dodec-2-enoyl-[acyl-carrier protein] → Dodecanoyl-ACP (n-C12:0ACP) + NAD+  (cytoplasm)
   Genes: HPPN120_RS00950

92. 3-oxoacyl-[acyl-carrier-protein] synthase (n-C14:0), EC 2.3.1.41
   Dodecanoyl-ACP (n-C12:0ACP) + H+ + Malonyl-[acyl-carrier protein] → 3-Oxotetradecanoyl-[acyl-carrier protein] + acyl carrier protein + CO2  (cytoplasm)
   Genes: HPPN120_RS00985 and HPPN120_RS02640

93. 3-oxoacyl-[acyl-carrier-protein] reductase (n-C14:0), EC 1.1.1.100
   3-Oxotetradecanoyl-[acyl-carrier protein] + H+ + NADPH ⇌ (R)-3-Hydroxytetradecanoyl-[acyl-carrier protein] + NADP+  (cytoplasm)
   Genes: HPPN120_RS02655 or HPPN120_RS02125 or WP_001160891.1

94. 3-hydroxyacyl-[acyl-carrier-protein] dehydratase (n-C14:0), EC 4.2.1.59
   (R)-3-Hydroxytetradecanoyl-[acyl-carrier protein] → H2O + trans-Tetradec-2-enoyl-[acyl-carrier protein]  (cytoplasm)

95. enoyl-[acyl-carrier-protein] reductase (NADH) (n-C14:0), EC 1.3.1.9
   H+ + NADH + trans-Tetradec-2-enoyl-[acyl-carrier protein] → Myristoyl-ACP (n-C14:0ACP) + NAD+  (cytoplasm)
   Genes: HPPN120_RS00950

96. 3-oxoacyl-[acyl-carrier-protein] synthase (n-C16:0), EC 2.3.1.41
   H+ + Malonyl-[acyl-carrier protein] + Myristoyl-ACP (n-C14:0ACP) → 3-Oxohexadecanoyl-[acyl-carrier protein] + acyl carrier protein + CO2  (cytoplasm)
   Genes: HPPN120_RS00985 and HPPN120_RS02640

97. 3-oxoacyl-[acyl-carrier-protein] reductase (n-C16:0), EC 1.1.1.100
   3-Oxohexadecanoyl-[acyl-carrier protein] + H+ + NADPH ⇌ R-3-hydroxypalmitoyl-[acyl-carrier protein] + NADP+  (cytoplasm)
   Genes: HPPN120_RS02655 or HPPN120_RS02125 or WP_001160891.1

98. Fatty acid biosynthesis (n-C18:0)
   Acetoacetyl-ACP + 23 H+ + 7 Malonyl-[acyl-carrier protein] + 16 NADPH → 7 acyl carrier protein + 7 CO2 + 8 H2O + 16 NADP+ + Octadecanoyl-ACP (n-C18:0ACP)  (cytoplasm)

99. Fatty Acid Synthase Polyunsaturated Fatty Acid Biosynthesis, EC 2.3.1.85
   3-Oxostearoyl-ACP + H+ + NADPH → 3-Hydroxystearoyl-ACP + NADP+  (cytoplasm)
   Genes: WP_001160891.1